# Nucleotide metabolism - Littorina saxatilis
KEGG pathway lsax01232
Organism: Littorina saxatilis (Eukaryotes > Animals > other Protostomes > Mollusks)
Projected from a reference pathway through KEGG orthologs, so not all of it need apply to this organism.
Only part of this genome's gene assignments is listed here.
Class: Pathway map

Adenine ribonucleotide degradation, AMP => Urate (module M00958, complete in this genome):
1. AMP => IMP. Reaction R00181.
2. IMP => Inosine. IMP + H2O <=> Inosine + Orthophosphate (R01126, EC 3.1.3.5). Catalysed by 5'-nucleotidase: 138969002.
3. From the substrate of step 1: AMP => Adenosine. AMP + H2O <=> Adenosine + Orthophosphate (R00183, EC 3.1.3.5). Catalysed by 5'-nucleotidase: 138969002.
4. Adenosine => Inosine. Adenosine + H2O <=> Inosine + Ammonia (R01560, EC 3.5.4.4). Catalysed by adenosine deaminase: 138979796; purine-nucleoside/S-methyl-5'-thioadenosine phosphorylase / adenosine deaminase: 138957239; adenosine deaminase CECR1: 138974866.
5. Inosine <=> Hypoxanthine. Inosine + Orthophosphate <=> Hypoxanthine + alpha-D-Ribose 1-phosphate (R01863, EC 2.4.2.1). Catalysed by purine-nucleoside/S-methyl-5'-thioadenosine phosphorylase / adenosine deaminase: 138957239.
6. Hypoxanthine => Xanthine. Hypoxanthine + NAD+ + H2O <=> Xanthine + NADH + H+ (R01768, EC 1.17.1.4). Catalysed by xanthine dehydrogenase/oxidase: 138952481, 138952490, 138952520, 138970184, 138971100. Alternatively: Hypoxanthine + Oxygen + H2O <=> Xanthine + Hydrogen peroxide (R01769, EC 1.17.3.2). Catalysed by xanthine dehydrogenase/oxidase: 138952481, 138952490, 138952520, 138970184, 138971100.
7. Xanthine => Urate. Xanthine + NAD+ + H2O <=> Urate + NADH + H+ (R02103, EC 1.17.1.4). Catalysed by xanthine dehydrogenase/oxidase: 138952481, 138952490, 138952520, 138970184, 138971100. Alternatively: Xanthine + H2O + Oxygen <=> Urate + Hydrogen peroxide (R02107, EC 1.17.3.2). Catalysed by xanthine dehydrogenase/oxidase: 138952481, 138952490, 138952520, 138970184, 138971100.

Adenine ribonucleotide biosynthesis, IMP => ADP,ATP (module M00049, complete in this genome):
1. IMP => N6-(1,2-Dicarboxyethyl)-AMP. GTP + IMP + L-Aspartate <=> GDP + Orthophosphate + N6-(1,2-Dicarboxyethyl)-AMP (R01135, EC 6.3.4.4). Catalysed by adenylosuccinate synthase: 138951709, 138952001, 138952206.
2. N6-(1,2-Dicarboxyethyl)-AMP => AMP. N6-(1,2-Dicarboxyethyl)-AMP <=> Fumarate + AMP (R01083, EC 4.3.2.2). Catalysed by adenylosuccinate lyase: 138960306.
3. AMP <=> ADP. ATP + AMP <=> 2 ADP (R00127, EC 2.7.4.3). Catalysed by adenylate kinase: 138952966; adenylate kinase: 138978564; adenylate/nucleoside-diphosphate kinase: 138962054. Alternatively: Nucleoside triphosphate + AMP <=> NDP + ADP (R00333, EC 2.7.4.10). Catalysed by nucleoside-triphosphate--adenylate kinase: 138967371.
4. ADP <=> ATP. ATP + NDP <=> ADP + Nucleoside triphosphate (R00331, EC 2.7.4.6). Catalysed by adenylate/nucleoside-diphosphate kinase: 138962054.

Guanine ribonucleotide biosynthesis, IMP => GDP,GTP (module M00050, complete in this genome):
1. IMP => Xanthosine 5'-phosphate. IMP + NAD+ + H2O <=> Xanthosine 5'-phosphate + NADH + H+ (R01130, EC 1.1.1.205). Catalysed by IMP dehydrogenase: 138965304.
2. Xanthosine 5'-phosphate => GMP. ATP + Xanthosine 5'-phosphate + Ammonia <=> AMP + Diphosphate + GMP (R01230, EC 6.3.5.2). Catalysed by GMP synthase (glutamine-hydrolysing): 138978307. Alternatively: ATP + Xanthosine 5'-phosphate + L-Glutamine + H2O <=> AMP + Diphosphate + GMP + L-Glutamate (R01231, EC 6.3.5.2). Catalysed by GMP synthase (glutamine-hydrolysing): 138978307.
3. GMP <=> GDP. ATP + GMP <=> ADP + GDP (R00332, EC 2.7.4.8). Catalysed by guanylate kinase: 138959039.
4. GDP <=> GTP. ATP + GDP <=> ADP + GTP (R00330, EC 2.7.4.6). Catalysed by adenylate/nucleoside-diphosphate kinase: 138962054.

Pyrimidine ribonucleotide biosynthesis, UMP => UDP/UTP,CDP/CTP (module M00052, complete in this genome):
1. UMP <=> UDP. ATP + UMP <=> ADP + UDP (R00158, EC 2.7.4.14). Catalysed by UMP-CMP kinase: 138967569.
2. UDP <=> UTP. ATP + UDP <=> ADP + UTP (R00156, EC 2.7.4.6). Catalysed by adenylate/nucleoside-diphosphate kinase: 138962054.
3. UTP => CTP. ATP + UTP + Ammonia <=> ADP + Orthophosphate + CTP (R00571, EC 6.3.4.2). Catalysed by CTP synthase: 138963262. Alternatively: ATP + UTP + L-Glutamine + H2O <=> ADP + Orthophosphate + CTP + L-Glutamate (R00573, EC 6.3.4.2). Catalysed by CTP synthase: 138963262.
4. CTP <=> CDP. ATP + CDP <=> ADP + CTP (R00570, EC 2.7.4.6). Catalysed by adenylate/nucleoside-diphosphate kinase: 138962054.

Pyrimidine deoxyribonucleotide biosynthesis, UDP => dTTP (module M00938, complete in this genome):
1. UDP <=> dUDP. Reaction R02018.
2. dUDP <=> dUTP. ATP + dUDP <=> ADP + dUTP (R02331, EC 2.7.4.6). Catalysed by adenylate/nucleoside-diphosphate kinase: 138962054.
3. dUTP => dUMP. dUTP + H2O <=> dUMP + Diphosphate (R02100, EC 3.6.1.23). Catalysed by dUTP diphosphatase: 138947317.
4. dUMP => dTMP. dUMP + 5,10-Methylenetetrahydrofolate <=> Dihydrofolate + dTMP (R02101, EC 2.1.1.45). Catalysed by thymidylate synthase: 138971246.
5. dTMP => dTDP. ATP + dTMP <=> ADP + dTDP (R02094, EC 2.7.4.9). Catalysed by dTMP kinase: 138983834.
6. dTDP <=> dTTP. ATP + dTDP <=> ADP + dTTP (R02093, EC 2.7.4.6). Catalysed by adenylate/nucleoside-diphosphate kinase: 138962054.

Guanine ribonucleotide degradation, GMP => Urate (module M00959, complete in this genome):
1. GMP => Guanosine. GMP + H2O <=> Guanosine + Orthophosphate (R01227, EC 3.1.3.5). Catalysed by 5'-nucleotidase: 138969002.
2. Guanosine <=> Guanine. Guanosine + Orthophosphate <=> Guanine + alpha-D-Ribose 1-phosphate (R02147, EC 2.4.2.1). Catalysed by purine-nucleoside/S-methyl-5'-thioadenosine phosphorylase / adenosine deaminase: 138957239.
3. Guanine => Xanthine. Guanine + H2O <=> Xanthine + Ammonia (R01676, EC 3.5.4.3). Catalysed by guanine deaminase: 138945674.
4. Xanthine => Urate. Reaction R02103 (138952481, 138952490, 138952520, 138970184, 138971100), as in step 7 of module M00958. Alternatively: Reaction R02107 (138952481, 138952490, 138952520, 138970184, 138971100), as in step 7 of module M00958.

Deoxyribonucleotide biosynthesis, ADP/GDP/CDP/UDP => dATP/dGTP/dCTP/dUTP (module M00053, partly present):
1. ADP => dADP. Reaction R02017.
2. dADP <=> dATP. ATP + dADP <=> ADP + dATP (R01137, EC 2.7.4.6). Catalysed by adenylate/nucleoside-diphosphate kinase: 138962054.
3. New starting compound: GDP => dGDP. Reaction R02019.
4. dGDP <=> dGTP. ATP + dGDP <=> ADP + dGTP (R01857, EC 2.7.4.6). Catalysed by adenylate/nucleoside-diphosphate kinase: 138962054.
5. New starting compound: CDP => dCDP. Reaction R02024.
6. dCDP <=> dCTP. ATP + dCDP <=> ADP + dCTP (R02326, EC 2.7.4.6). Catalysed by adenylate/nucleoside-diphosphate kinase: 138962054.
7. New starting compound: UDP <=> dUDP. Reaction R02018.
8. dUDP <=> dUTP. Reaction R02331 (138962054), as in step 2 of module M00938.

Further reactions:
* ADP => AMP. ADP + H2O <=> AMP + Orthophosphate (R00122, EC 3.6.1.5). Catalysed by apyrase: 138982231.
* Adenine <=> AMP. AMP + Diphosphate <=> Adenine + 5-Phospho-alpha-D-ribose 1-diphosphate (R00190, EC 2.4.2.7). Catalysed by adenine phosphoribosyltransferase: 138970388.
* Hypoxanthine => IMP. IMP + Diphosphate <=> Hypoxanthine + 5-Phospho-alpha-D-ribose 1-diphosphate (R01132, EC 2.4.2.8). Catalysed by hypoxanthine phosphoribosyltransferase: 138982266.
* GDP => GMP. GDP + H2O <=> GMP + Orthophosphate (R00328, EC 3.6.1.5, 3.6.1.6). Catalysed by apyrase: 138982231; ectonucleoside triphosphate diphosphohydrolase 5/6: 138951614; soluble calcium-activated nucleotidase 1: 138960221.
* GMP => IMP. IMP + Ammonia + NADP+ <=> GMP + NADPH + H+ (R01134, EC 1.7.1.7). Catalysed by GMP reductase: 138967257.
* dGMP => Deoxyguanosine. dGMP + H2O <=> Deoxyguanosine + Orthophosphate (R01968, EC 3.1.3.5, 3.1.3.89). Catalysed by 5'-nucleotidase: 138969002; 5'-deoxynucleotidase: 138980616.
* Guanine => GMP. GMP + Diphosphate <=> Guanine + 5-Phospho-alpha-D-ribose 1-diphosphate (R01229, EC 2.4.2.8). Catalysed by hypoxanthine phosphoribosyltransferase: 138982266.
* dGMP <=> dGDP. ATP + dGMP <=> ADP + dGDP (R02090, EC 2.7.4.8). Catalysed by guanylate kinase: 138959039.
* CDP => CMP. CDP + H2O <=> CMP + Orthophosphate (R00514, EC 3.6.1.5). Catalysed by apyrase: 138982231.
* UMP => Uridine. UMP + H2O <=> Uridine + Orthophosphate (R00963, EC 3.1.3.5). Catalysed by 5'-nucleotidase: 138969002.
* Uridine <=> Uracil. Uridine + Orthophosphate <=> Uracil + alpha-D-Ribose 1-phosphate (R01876, EC 2.4.2.3). Catalysed by uridine phosphorylase: 138947514.
* CMP => Cytidine. CMP + H2O <=> Cytidine + Orthophosphate (R00511, EC 3.1.3.5). Catalysed by 5'-nucleotidase: 138969002.
* CMP <=> CDP. ATP + CMP <=> ADP + CDP (R00512, EC 2.7.4.14). Catalysed by UMP-CMP kinase: 138967569.
* Cytidine => Uridine. Cytidine + H2O <=> Uridine + Ammonia (R01878, EC 3.5.4.5). Catalysed by cytidine deaminase: 138978068.
* dCTP => dCMP. dCTP + H2O <=> dCMP + Diphosphate (R01668, EC 3.6.1.12). Catalysed by dCTP diphosphatase: 138976830.
* dCMP => dUMP. dCMP + H2O <=> dUMP + Ammonia (R01663, EC 3.5.4.12). Catalysed by dCMP deaminase: 138955971.
* dUMP => dUDP. ATP + dUMP <=> ADP + dUDP (R02098, EC 2.7.4.9). Catalysed by dTMP kinase: 138983834.
* dUMP => Deoxyuridine. dUMP + H2O <=> Deoxyuridine + Orthophosphate (R02102, EC 3.1.3.5, 3.1.3.89). Catalysed by 5'-nucleotidase: 138969002; 5'-deoxynucleotidase: 138980616.
* Deoxyuridine => dUMP. ATP + Deoxyuridine <=> ADP + dUMP (R02099, EC 2.7.1.21). Catalysed by thymidine kinase: 138958222, 138959471.
* dCMP => Deoxycytidine. dCMP + H2O <=> Deoxycytidine + Orthophosphate (R01664, EC 3.1.3.5, 3.1.3.89). Catalysed by 5'-nucleotidase: 138969002; 5'-deoxynucleotidase: 138980616.
* dCMP <=> dCDP. ATP + dCMP <=> ADP + dCDP (R01665, EC 2.7.4.14). Catalysed by UMP-CMP kinase: 138967569.
* Deoxycytidine => Deoxyuridine. Deoxycytidine + H2O <=> Deoxyuridine + Ammonia (R02485, EC 3.5.4.5). Catalysed by cytidine deaminase: 138978068.
* dTMP => Thymidine. dTMP + H2O <=> Thymidine + Orthophosphate (R01569, EC 3.1.3.5, 3.1.3.89). Catalysed by 5'-nucleotidase: 138969002; 5'-deoxynucleotidase: 138980616.
* Thymidine => dTMP. ATP + Thymidine <=> ADP + dTMP (R01567, EC 2.7.1.21). Catalysed by thymidine kinase: 138958222, 138959471.
* Thymidine <=> Thymine. Thymidine + Orthophosphate <=> Thymine + 2-Deoxy-D-ribose 1-phosphate (R01570, EC 2.4.2.4). Catalysed by thymidine phosphorylase: 138961922.
* dTDP => dTMP. dTDP + H2O <=> dTMP + Orthophosphate (R02092, EC 3.6.1.5). Catalysed by apyrase: 138982231.
* dTTP => dTDP. dTTP + H2O <=> dTDP + Orthophosphate (R02095, EC 3.6.1.5). Catalysed by apyrase: 138982231.
* Adenosine <=> AMP. ATP + Adenosine <=> ADP + AMP (R00185, EC 2.7.1.20). Catalysed by adenosine kinase: 138959324.
* Adenosine <=> Adenine. Adenosine + Orthophosphate <=> Adenine + alpha-D-Ribose 1-phosphate (R01561, EC 2.4.2.1). Catalysed by purine-nucleoside/S-methyl-5'-thioadenosine phosphorylase / adenosine deaminase: 138957239.
* Xanthine => Xanthosine 5'-phosphate. Xanthosine 5'-phosphate + Diphosphate <=> Xanthine + 5-Phospho-alpha-D-ribose 1-diphosphate (R02142, EC 2.4.2.8). Catalysed by hypoxanthine phosphoribosyltransferase: 138982266.
* Xanthosine 5'-phosphate => Xanthosine. Xanthosine 5'-phosphate + H2O <=> Xanthosine + Orthophosphate (R02719, EC 3.1.3.5). Catalysed by 5'-nucleotidase: 138969002.
* ATP => ADP. ATP + H2O <=> ADP + Orthophosphate (R00086, EC 3.6.1.15, 3.6.1.5). Catalysed by apyrase: 138982231; nucleoside-triphosphatase: 138953054.
* GTP => GDP. GTP + H2O <=> GDP + Orthophosphate (R00335, EC 3.6.1.5). Catalysed by apyrase: 138982231.
* UTP => UDP. UTP + H2O <=> UDP + Orthophosphate (R00159, EC 3.6.1.5). Catalysed by apyrase: 138982231.
* CTP => CDP. CTP + H2O <=> CDP + Orthophosphate (R00569, EC 3.6.1.5). Catalysed by apyrase: 138982231.
* XTP => Xanthosine 5'-phosphate. XTP + H2O <=> Xanthosine 5'-phosphate + Diphosphate (R02720, EC 3.6.1.66). Catalysed by XTP/dITP diphosphohydrolase: 138966563.
* dIDP <=> dITP. ATP + dIDP <=> ADP + dITP (R03530, EC 2.7.4.6). Catalysed by adenylate/nucleoside-diphosphate kinase: 138962054.
* dITP => 2'-Deoxyinosine 5'-phosphate. dITP + H2O <=> 2'-Deoxyinosine 5'-phosphate + Diphosphate (R03531, EC 3.6.1.66). Catalysed by XTP/dITP diphosphohydrolase: 138966563.
* 2'-Deoxyinosine 5'-phosphate => Deoxyinosine. 2'-Deoxyinosine 5'-phosphate + H2O <=> Deoxyinosine + Orthophosphate (R12958, EC 3.1.3.5, 3.1.3.89). Catalysed by 5'-nucleotidase: 138969002; 5'-deoxynucleotidase: 138980616.
* dIDP => 2'-Deoxyinosine 5'-phosphate. dIDP + H2O <=> 2'-Deoxyinosine 5'-phosphate + Orthophosphate (R10235, EC 3.6.1.64). Catalysed by U8 snoRNA-decapping enzyme: 138963552.
* ITP => IDP. ITP + H2O <=> IDP + Orthophosphate (R00719, EC 3.6.1.5). Catalysed by apyrase: 138982231.
* IDP <=> ITP. ATP + IDP <=> ADP + ITP (R00722, EC 2.7.4.6). Catalysed by adenylate/nucleoside-diphosphate kinase: 138962054.
* IDP => IMP. IDP + H2O <=> IMP + Orthophosphate (R00961, EC 3.6.1.5, 3.6.1.6, 3.6.1.64). Catalysed by apyrase: 138982231; ectonucleoside triphosphate diphosphohydrolase 5/6: 138951614; soluble calcium-activated nucleotidase 1: 138960221; U8 snoRNA-decapping enzyme: 138963552.
* dAMP <=> dADP. ATP + dAMP <=> ADP + dADP (R01547, EC 2.7.4.3). Catalysed by adenylate kinase: 138952966; adenylate kinase: 138978564; adenylate/nucleoside-diphosphate kinase: 138962054.
* dAMP => Deoxyadenosine. dAMP + H2O <=> Deoxyadenosine + Orthophosphate (R02088, EC 3.1.3.5, 3.1.3.89). Catalysed by 5'-nucleotidase: 138969002; 5'-deoxynucleotidase: 138980616.
* Deoxyadenosine => Deoxyinosine. Deoxyadenosine + H2O <=> Deoxyinosine + Ammonia (R02556, EC 3.5.4.4). Catalysed by adenosine deaminase: 138979796; adenosine deaminase CECR1: 138974866.

Modules complete in this genome:
* Adenine ribonucleotide biosynthesis, IMP => ADP,ATP (M00049)
* Guanine ribonucleotide biosynthesis, IMP => GDP,GTP (M00050)
* Pyrimidine ribonucleotide biosynthesis, UMP => UDP/UTP,CDP/CTP (M00052)
* Pyrimidine deoxyribonucleotide biosynthesis, UDP => dTTP (M00938)
* Guanine ribonucleotide degradation, GMP => Urate (M00959)
* Adenine ribonucleotide degradation, AMP => Urate (M00958)
